Miscellaneous in Streptococcus mutans TCI 234
Subsystem of AGORA2 Streptococcus mutans TCI 234, a genome-scale metabolic model of Streptococcus mutans TCI 234, version 2.01. It holds 6 reactions and 10 genes.

- L-arginine + Glyceraldehyde 3-phosphate <=> proton + L-N2-(2-Carboxyethyl)arginine + hydrogenphosphate in the cytosol. D-Glyceraldehyde 3-phosphate phosphatase, encoded by KAI_RS0106860 or WP_002266964.1 or KAI_RS0106645 or murA [WP_002262937.1].
- Carbon dioxide + Water <=> proton + Bicarbonate in the cytosol. Carboxylic Acid Dissociation (EC 4.2.1.1), encoded by (KAI_RS0106945 or I6L88_RS01765 [WP_002268260.1] or KAI_RS0101400) or WP_002262519.1.
- 2-Hydroxymethylnaphthalene + Nicotinamide adenine dinucleotide <=> 2-Naphthaldehyde + proton + Nicotinamide adenine dinucleotide - reduced in the cytosol. alcohol:NAD+ oxidoreductase, encoded by KAI_RS0108100 or KAI_RS0100585.
- 1-Hydroxymethylnaphthalene + Nicotinamide adenine dinucleotide <=> 1-Naphthaldehyde + proton + Nicotinamide adenine dinucleotide - reduced in the cytosol. alcohol:NAD+ oxidoreductase, encoded by KAI_RS0108100 or KAI_RS0100585.
- Primary alcohol + Nicotinamide adenine dinucleotide <=> Aldehyde + proton + Nicotinamide adenine dinucleotide - reduced in the cytosol. primary_alcohol:NAD+ oxidoreductase, encoded by KAI_RS0108100 or KAI_RS0100585.
- Secondary alcohol + Nicotinamide adenine dinucleotide <=> proton + Ketone + Nicotinamide adenine dinucleotide - reduced in the cytosol. Secondary_alcohol:NAD+ oxidoreductase, encoded by KAI_RS0108100 or KAI_RS0100585.

Genes: KAI_RS0106860, WP_002266964.1, KAI_RS0106645, murA, KAI_RS0106945, I6L88_RS01765, KAI_RS0101400, WP_002262519.1, KAI_RS0108100, KAI_RS0100585